Cardiolipin Biosynthesis CL(18:1(9Z)/22:6(4Z,7Z,10Z,13Z,16Z,19Z)/18:4(6Z,9Z,12Z,15Z)/20:4(5Z,8Z,11Z,14Z)) (SMP0293847, PW299474)

Organism: Mus musculus
Category: Metabolite Pathway / Metabolic
Propagated by homology from PW218020

Reactions among these elements
1. Dihydroxyacetone phosphate + NADH => Glycerol 3-phosphate + NAD; enzyme: Glycerol-3-phosphate dehydrogenase [NAD(+)], cytoplasmic (Gpd1)
2. Oleoyl-CoA + Glycerol 3-phosphate => Coenzyme A + LysoPA(18:1(9Z)/0:0); enzyme: Glycerol-3-phosphate acyltransferase (Gpam), glycerol-3-phosphate acyltransferase
3. LysoPA(18:1(9Z)/0:0) + Docosahexaenoyl-CoA => PA(18:1(9Z)/22:6(4Z,7Z,10Z,13Z,16Z,19Z)) + Coenzyme A; enzyme: 1-Acyl-sn-glycerol-3-phosphate acyltransferase epsilon (Agpat5)
4. Cytidine triphosphate + PA(18:1(9Z)/22:6(4Z,7Z,10Z,13Z,16Z,19Z)) => Pyrophosphate + CDP-DG(18:1(9Z)/22:6(4Z,7Z,10Z,13Z,16Z,19Z)); enzyme: Phosphatidate cytidylyltransferase 2 (Cds2)
5. CDP-DG(18:1(9Z)/22:6(4Z,7Z,10Z,13Z,16Z,19Z)) + Glycerol 3-phosphate => PGP(18:1(9Z)/22:6(4Z,7Z,10Z,13Z,16Z,19Z)) + Cytidine monophosphate; enzyme: CDP-diacylglycerol--glycerol-3-phosphate 3-phosphatidyltransferase, mitochondrial (Pgs1)

Proteins
Glycerol-3-phosphate dehydrogenase [NAD(+)], cytoplasmic (Gpd1, P13707); Glycerol-3-phosphate dehydrogenase [NAD(+)], cytoplasmic (Gpd1, Q5DTS5); 1-Acyl-sn-glycerol-3-phosphate acyltransferase epsilon (Agpat5, Q9D1E8); 1-acyl-sn-glycerol-3-phosphate acyltransferase epsilon (Agpat5, Q8CGN6); Phosphatidate cytidylyltransferase 2 (Cds2, Q99L43); Phosphatidate cytidylyltransferase 2 (Cds2, Q6NSU1); CDP-diacylglycerol--glycerol-3-phosphate 3-phosphatidyltransferase, mitochondrial (Pgs1, Q8BHF7); CDP-diacylglycerol--glycerol-3-phosphate 3-phosphatidyltransferase, mitochondrial (Pgs1, Q8R4R7); Phosphatidylglycerophosphatase and protein-tyrosine phosphatase 1 (Ptpmt1, Q66GT5); Phosphatidylglycerophosphatase and protein-tyrosine phosphatase 1 (Ptpmt1, Q9D622); Glycerol-3-phosphate acyltransferase; Cardiolipin synthase

Genes in the diagram
Gpam, Crls1

Metabolites
CDP-DG(18:1(9Z)/22:6(4Z,7Z,10Z,13Z,16Z,19Z)); Coenzyme A; Cytidine monophosphate; Cytidine triphosphate; Dihydroxyacetone phosphate; Docosahexaenoyl-CoA; Glycerol 3-phosphate; Hydrogen Ion; LysoPA(18:1(9Z)/0:0); NAD; NADH; Oleoyl-CoA; PA(18:1(9Z)/22:6(4Z,7Z,10Z,13Z,16Z,19Z)); PG(16:0/16:0); PGP(18:1(9Z)/22:6(4Z,7Z,10Z,13Z,16Z,19Z)); Phosphate; Pyrophosphate; Water

Description
Cardiolipin (CL) is an important component of the inner mitochondrial membrane where it constitutes about 20% of the total lipid composition. It is essential for the optimal function of numerous enzymes that are involved in mitochondrial energy metabolism (Wikipedia). Cardiolipin biosynthesis occurs mainly in the mitochondria, but there also exists an alternative synthesis route for CDP-diacylglycerol that takes place in the endoplasmic reticulum. This second route may supplement this pathway. All membrane-localized enzymes are coloured dark green in the image. First, dihydroxyacetone phosphate (or glycerone phosphate) from glycolysis is used by the cytosolic enzyme glycerol-3-phosphate dehydrogenase [NAD(+)] to synthesize sn-glycerol 3-phosphate. Second, the mitochondrial outer membrane enzyme glycerol-3-phosphate acyltransferase esterifies an acyl-group to the sn-1 position of sn-glycerol 3-phosphate to form 1-acyl-sn-glycerol 3-phosphate (lysophosphatidic acid or LPA). Third, the enzyme 1-acyl-sn-glycerol-3-phosphate acyltransferase converts LPA into phosphatidic acid (PA or 1,2-diacyl-sn-glycerol 3-phosphate) by esterifying an acyl-group to the sn-2 position of the glycerol backbone. PA is then transferred to the inner mitochondrial membrane to continue cardiolipin synthesis. Fourth, magnesium-dependent phosphatidate cytidylyltransferase catalyzes the conversion of PA into CDP-diacylglycerol. Fifth, CDP-diacylglycerol--glycerol-3-phosphate 3-phosphatidyltransferase synthesizes phosphatidylglycerophosphate (PGP). Sixth, phosphatidylglycerophosphatase and protein-tyrosine phosphatase dephosphorylates PGP to form phosphatidylglycerol (PG). Last, cardiolipin synthase catalyzes the synthesis of cardiolipin by transferring a phosphatidyl group from a second CDP-diacylglycerol to PG. It requires a divalent metal cation cofactor.

References
PMID 3027100, PMID 3755721, PMID 3015943, PMID 1721057, PMID 16682971, PMID 16141072